Phenylalanine metabolism in Staphylococcus aureus M0510
Subsystem of AGORA2 Staphylococcus aureus M0510, a genome-scale metabolic model of Staphylococcus aureus M0510, version 2.01. It holds 11 reactions and 11 genes.

- D-Erythrose 4-phosphate + H2O + Phosphoenolpyruvate → 2-Dehydro-3-deoxy-D-arabino-heptonate 7-phosphate + phosphate in the cytosol. 3-deoxy-D-arabino-heptulosonate 7-phosphate synthetase (EC 4.1.2.15), encoded by unknown gene and UIE_RS10680 and unknown gene. MetaNetX MNXR1486.
- 2-Dehydro-3-deoxy-D-arabino-heptonate 7-phosphate → 3-Dehydroquinate + phosphate in the cytosol. 3-dehydroquinate synthase (EC 4.2.3.4), encoded by UIE_RS09035. MetaNetX MNXR1594.
- 3-Dehydroquinate → 3-Dehydroshikimate + H2O in the cytosol. 3-dehydroquinate dehydratase, irreversible (EC 4.2.1.10), encoded by UIE_RS05665. MetaNetX MNXR55233.
- 3-Dehydroshikimate + H+ + NADPH ⇌ NADP+ + Shikimate in the cytosol. shikimate dehydrogenase (EC 1.1.1.25), encoded by UIE_RS09975. MetaNetX MNXR55917.
- ATP + Shikimate → ADP + H+ + Shikimate 5-phosphate in the cytosol. shikimate kinase (EC 2.7.1.71), encoded by 1158533.3.1114_1.peg. MetaNetX MNXR4842.
- Phosphoenolpyruvate + Shikimate 5-phosphate ⇌ 5-O-(1-Carboxyvinyl)-3-phosphoshikimate + phosphate in the cytosol. 3-phosphoshikimate 1-carboxyvinyltransferase (EC 2.5.1.19), encoded by 1158533.3.975_6.peg. MetaNetX MNXR4464.
- 5-O-(1-Carboxyvinyl)-3-phosphoshikimate → chorismate + phosphate in the cytosol. chorismate synthase (EC 4.2.3.5), encoded by 1158533.3.977.peg. MetaNetX MNXR1160.
- chorismate → Prephenate in the cytosol. chorismate mutase (EC 5.4.99.5), encoded by 1158533.3.1313_10.peg. MetaNetX MNXR1159.
- L-Arogenate + Oxaloacetate ⇌ L-aspartate + Prephenate in the cytosol. L-arogenate:2-oxoglutarate aminotransferase (EC 2.6.1.57), encoded by 1158533.3.1511_21.peg or 1158533.3.214_17.peg. MetaNetX MNXR8691.
- H+ + Prephenate → CO2 + H2O + keto-phenylpyruvate in the cytosol. prephenate dehydratase (EC 4.2.1.51), encoded by 1158533.3.1490_13.peg. MetaNetX MNXR4404.
- 2-Oxoglutarate + L-phenylalanine ⇌ L-glutamate + keto-phenylpyruvate in the cytosol. Phenylalanine Transaminase (EC 2.6.1.1, 2.6.1.42, 2.6.1.5, 2.6.1.57, 2.6.1.58, 2.6.1.9), encoded by 1158533.3.1511_21.peg or 1158533.3.214_17.peg. Rhea 25155; KEGG R00694; MetaNetX MNXR102631.

Genes: 1158533.3.1313_10.peg, 1158533.3.977.peg, UIE_RS10680, UIE_RS09035, UIE_RS05665, 1158533.3.1511_21.peg, 1158533.3.214_17.peg, 1158533.3.1490_13.peg, 1158533.3.975_6.peg, UIE_RS09975, 1158533.3.1114_1.peg